Cardiolipin Biosynthesis CL(16:0/18:3(6Z,9Z,12Z)/18:3(6Z,9Z,12Z)/20:3(8Z,11Z,14Z)) (SMP0083802, PW084820)

Organism: Caenorhabditis elegans
Category: Metabolite Pathway / Metabolic

Summary
Cardiolipin (CL) is an important component of the inner mitochondrial membrane where it constitutes about 20% of the total lipid composition. It is essential for the optimal function of numerous enzymes that are involved in mitochondrial energy metabolism (Wikipedia). Cardiolipin biosynthesis occurs mainly in the mitochondria, but there also exists an alternative synthesis route for CDP-diacylglycerol that takes place in the endoplasmic reticulum. This second route may supplement this pathway. All membrane-localized enzymes are coloured dark green in the image. First, dihydroxyacetone phosphate (or glycerone phosphate) from glycolysis is used by the cytosolic enzyme glycerol-3-phosphate dehydrogenase [NAD(+)] to synthesize sn-glycerol 3-phosphate. Second, the mitochondrial outer membrane enzyme glycerol-3-phosphate acyltransferase esterifies an acyl-group to the sn-1 position of sn-glycerol 3-phosphate to form 1-acyl-sn-glycerol 3-phosphate (lysophosphatidic acid or LPA). Third, the enzyme 1-acyl-sn-glycerol-3-phosphate acyltransferase converts LPA into phosphatidic acid (PA or 1,2-diacyl-sn-glycerol 3-phosphate) by esterifying an acyl-group to the sn-2 position of the glycerol backbone. PA is then transferred to the inner mitochondrial membrane to continue cardiolipin synthesis. Fourth, magnesium-dependent phosphatidate cytidylyltransferase catalyzes the conversion of PA into CDP-diacylglycerol. Fifth, CDP-diacylglycerol--glycerol-3-phosphate 3-phosphatidyltransferase synthesizes phosphatidylglycerophosphate (PGP). Sixth, phosphatidylglycerophosphatase and protein-tyrosine phosphatase dephosphorylates PGP to form phosphatidylglycerol (PG). Last, cardiolipin synthase catalyzes the synthesis of cardiolipin by transferring a phosphatidyl group from a second CDP-diacylglycerol to PG.

Proteins
Probable glycerol-3-phosphate dehydrogenase 2 (gpdh-2, P34517); Probable cardiolipin synthase (CMP-forming) (crls-1, O01916); Uncharacterized protein (F13D11.3, Q19388); CDP-diacylglycerol--glycerol-3-phosphate 3-phosphatidyltransferase (pgs-1, Q9BL79); Phosphatidate cytidylyltransferase (cdgs-1, P53439); Putative 1-acyl-sn-glycerol-3-phosphate acyltransferase acl-1 (acl-1, Q93841); Probable glycerol-3-phosphate acyltransferase, mitochondrial (acl-6, Q22949)

Metabolites
CDP-DG(16:0/18:3(6Z,9Z,12Z)); CDP-DG(18:3(6Z,9Z,12Z)/20:3(8Z,11Z,14Z)); CL(16:0/18:3(6Z,9Z,12Z)/18:3(6Z,9Z,12Z)/20:3(8Z,11Z,14Z)); Coenzyme A; Cytidine monophosphate; Cytidine triphosphate; Dihydroxyacetone phosphate; Glycerol 3-phosphate; Hydrogen Ion; LPA(16:0/0:0); NAD; NADH; PA(16:0/18:3(6Z,9Z,12Z)); PG(16:0/18:3(6Z,9Z,12Z)); PGP(16:0/18:3(6Z,9Z,12Z)); Palmityl-CoA; Phosphate; Pyrophosphate; Water; gamma-Linolenoyl-CoA

Reactions
1. NADH + Dihydroxyacetone phosphate + Hydrogen Ion => NAD + Glycerol 3-phosphate; catalyst: Glycerol-3-phosphate dehydrogenase [NAD(+)], cytoplasmic (gpdh-2)
2. Palmityl-CoA + Glycerol 3-phosphate => Coenzyme A + LPA(16:0/0:0); catalyst: Probable glycerol-3-phosphate acyltransferase, mitochondrial (acl-6)
3. LPA(16:0/0:0) + gamma-Linolenoyl-CoA => Coenzyme A + PA(16:0/18:3(6Z,9Z,12Z)); catalyst: Putative 1-acyl-sn-glycerol-3-phosphate acyltransferase acl-1 (acl-1)
4. Transport: PA(16:0/18:3(6Z,9Z,12Z)) [Mitochondrial Outer Membrane] => PA(16:0/18:3(6Z,9Z,12Z)) [Mitochondrial Inner Membrane]
5. PA(16:0/18:3(6Z,9Z,12Z)) + Cytidine triphosphate => CDP-DG(16:0/18:3(6Z,9Z,12Z)) + Pyrophosphate; catalyst: Phosphatidate cytidylyltransferase (cdgs-1); EC 2.7.7.41
6. CDP-DG(16:0/18:3(6Z,9Z,12Z)) + Glycerol 3-phosphate => Cytidine monophosphate + PGP(16:0/18:3(6Z,9Z,12Z)); catalyst: CDP-diacylglycerol--glycerol-3-phosphate 3-phosphatidyltransferase (pgs-1); EC 2.7.8.5
7. Water + PGP(16:0/18:3(6Z,9Z,12Z)) => PG(16:0/18:3(6Z,9Z,12Z)) + Phosphate; catalyst: Uncharacterized protein (F13D11.3)
8. PG(16:0/18:3(6Z,9Z,12Z)) + CDP-DG(18:3(6Z,9Z,12Z)/20:3(8Z,11Z,14Z)) => Cytidine monophosphate + CL(16:0/18:3(6Z,9Z,12Z)/18:3(6Z,9Z,12Z)/20:3(8Z,11Z,14Z)); catalyst: Probable cardiolipin synthase (CMP-forming) (crls-1)

Linked pathways
Glycolysis via Dihydroxyacetone phosphate

References
PMID 22409430, PMID 28978773, PMID 26121959, PMID 7906398, PMID 9851916, PMID 24449268